KBase model GCF_000270305.1: One carbon pool by folate
Organism: Clostridium sp. SY8519
9 reactions and 6 genes.
The model file names no subsystems; reactions are grouped by the subsystem or pathway that their identifiers have in BiGG, VMH, KEGG or MetaCyc, so a group may be only a fragment of its pathway.

reaction | equation | compartment | EC | gene rule | PMID
rxn00910_c0: 5-methyltetrahydrofolate:NADP+ oxidoreductase | NADP + 5-Methyltetrahydrofolate ⇌ NADPH + H+ + 5-10-Methylenetetrahydrofolate | cytosol | 1.5.1.20 | CXIVA_RS03830 | -
rxn00907_c0: 5,10-methylenetetrahydrofolate:NADP+ oxidoreductase | NADP + 5-10-Methylenetetrahydrofolate ⇌ NADPH + 5-10-Methenyltetrahydrofolate | cytosol | 1.5.1.5 | CXIVA_RS11200 | -
rxn01211_c0: 5,10-Methenyltetrahydrofolate 5-hydrolase(decyclizing) | H2O + 5-10-Methenyltetrahydrofolate ⇌ H+ + 10-Formyltetrahydrofolate | cytosol | 3.5.4.9 | CXIVA_RS11360 or CXIVA_RS11200 | -
rxn00690_c0: Formate:tetrahydrofolate ligase (ADP-forming) | ATP + Formate + Tetrahydrofolate ⇌ ADP + Phosphate + 10-Formyltetrahydrofolate | cytosol | 6.3.4.3 | CXIVA_RS11360 | -
rxn01654_c0: 5-Formiminotetrahydrofolate ammonia-lyase (cyclizing) | NH3 + 5-10-Methenyltetrahydrofolate → 2 H+ + 5-Formiminotetrahydrofolate | cytosol | 4.3.1.4 | CXIVA_RS11365 | -
rxn04954_c0: 5-methyltetrahydrofolate:NAD+ oxidoreductase | NAD + 5-Methyltetrahydrofolate ⇌ NADH + H+ + 5-10-Methylenetetrahydrofolate | cytosol | 1.5.1.20 | CXIVA_RS03830 | -
rxn01653_c0: 5-Formyltetrahydrofolate cyclo-ligase (ADP-forming) | ATP + 5-Formyltetrahydrofolate → ADP + Phosphate + 5-10-Methenyltetrahydrofolate | cytosol | 6.3.3.2 | CXIVA_RS11635 | -
rxn00686_c0: 5,6,7,8-Tetrahydrofolate:NADP+ oxidoreductase | NADP + Tetrahydrofolate ⇌ NADPH + H+ + Dihydrofolate | cytosol | 1.5.1.3 | CXIVA_RS08365 | -
rxn01602_c0: Dihydrofolate:NADP+ oxidoreductase | NADP + Dihydrofolate ⇌ NADPH + H+ + Folate | cytosol | 1.5.1.3 | CXIVA_RS08365 | -